Vitamin B6 metabolism in Ligilactobacillus salivarius cp400
Subsystem of Lactobacillus salivarius cp400 (Tjmoutinho/Lactobacillus), a genome-scale metabolic model of Ligilactobacillus salivarius cp400. It holds 7 reactions and 5 genes.
The model file names no subsystems; reactions are grouped by the subsystem or pathway that their identifiers have in BiGG, VMH, KEGG or MetaCyc, so a group may be only a fragment of its pathway.

1. D-erythrose 4-phosphate:NAD+ oxidoreductase (rxn01331_c), EC 1.2.1.72
   H2O + NAD + D-Erythrose4-phosphate → NADH + 2 H+ + 4-Phosphoerythronate  (cytosol)
   Genes: 1273133_._3_._peg_._287

2. ATP:pyridoxal 5'-phosphotransferase (rxn00124_c), EC 2.7.1.35
   ATP + Pyridoxal ⇌ ADP + Pyridoxal phosphate + H+  (cytosol)
   Genes: 1273133_._3_._peg_._445 or 1273133_._3_._peg_._972

3. O-Phospho-4-hydroxy-L-threonine phospho-lyase (adding water) (rxn03446_c), EC 4.2.3.1
   H2O + 4-(Phosphonooxy)-threonine → Phosphate + 4-Hydroxy-L-threonine  (cytosol)
   Genes: 1273133_._3_._peg_._975

4. ATP:pyridoxine 5'-phosphotransferase (rxn01396_c), EC 2.7.1.-, 2.7.1.35
   ATP + Pyridoxol ⇌ ADP + H+ + Pyridoxine phosphate  (cytosol)
   Genes: 1273133_._3_._peg_._445 or 1273133_._3_._peg_._972

5. ATP:pyridoxal 5'-phosphotransferase (rxn01807_c), EC 2.7.1.35
   ATP + PM ⇌ ADP + H+ + Pyridoxamine phosphate  (cytosol)
   Genes: 1273133_._3_._peg_._445 or 1273133_._3_._peg_._972

6. O-Phospho-4-hydroxy-L-threonine:2-oxoglutarate aminotransferase (rxn03445_c), EC 2.6.1.52
   2-Oxoglutarate + 4-(Phosphonooxy)-threonine ⇌ L-Glutamate + 2-Oxo-3-hydroxy-4-phosphobutanoate  (cytosol)
   Genes: 1273133_._3_._peg_._217

7. Pyridoxal 5-phosphate synthase (rxn05144_c)
   L-Glutamine + Glyceraldehyde3-phosphate + D-Ribulose5-phosphate → 3 H2O + Phosphate + Pyridoxal phosphate + L-Glutamate + H+  (cytosol)